Amino sugar and nucleotide sugar metabolism in Erwinia billingiae Eb661
Subsystem of KBase model GCF_000196615.1, a genome-scale metabolic model of Erwinia billingiae Eb661. It holds 12 reactions and 12 genes.
The model file names no subsystems; reactions are grouped by the subsystem or pathway that their identifiers have in BiGG, VMH, KEGG or MetaCyc, so a group may be only a fragment of its pathway.

1. N-Acetyl-D-glucosamine-6-phosphate amidohydrolase, EC 3.5.1.25
   H2O + N-Acetyl-D-glucosamine 6-phosphate ⇌ Acetate + D-Glucosamine phosphate  (cytosol)
   Genes: nagA
   KEGG R02059

2. D-glucosamine-6-phosphate aminohydrolase (ketol isomerizing), EC 3.5.99.6
   H2O + D-Glucosamine phosphate → NH3 + D-fructose-6-phosphate  (cytosol)
   Genes: nagB
   KEGG R00765

3. D-Glucosamine 1-phosphate 1,6-phosphomutase, EC 5.4.2.10
   D-Glucosamine1-phosphate ⇌ D-Glucosamine phosphate  (cytosol)
   Genes: glmM
   KEGG R02060

4. UDP-N-acetylmuramate:NADP+ oxidoreductase, EC 1.1.1.158, 1.3.1.98
   NADP + UDP-MurNAc ⇌ NADPH + H+ + UDP-N-acetylglucosamine enolpyruvate  (cytosol)
   Genes: murB
   KEGG R03192

5. Phosphoenolpyruvate:UDP-N-acetyl-D-glucosamine 1-carboxyvinyl-transferase, EC 2.5.1.7
   UDP-N-acetylglucosamine + Phosphoenolpyruvate ⇌ Phosphate + UDP-N-acetylglucosamine enolpyruvate  (cytosol)
   Genes: murA
   KEGG R00660

6. chitobiose N-acetylglucosaminohydrolase, EC 3.2.1.52
   H2O + Chitobiose → 2 N-Acetyl-D-glucosamine  (cytosol)
   Genes: EBC_RS08090 and EBC_RS21585
   KEGG R00022

7. Acetyl-CoA:D-glucosamine-1-phosphate N-acetyltransferase, EC 2.3.1.157
   Acetyl-CoA + D-Glucosamine1-phosphate → CoA + H+ + N-Acetyl-D-glucosamine1-phosphate  (cytosol)
   Genes: glmU
   KEGG R05332

8. UTP:N-acetyl-alpha-D-glucosamine-1-phosphate uridylyltransferase, EC 2.7.7.23
   UTP + N-Acetyl-D-glucosamine1-phosphate ⇌ PPi + UDP-N-acetylglucosamine  (cytosol)
   Genes: glmU
   KEGG R00416

9. UDP-N-acetyl-D-glucosamine 2-epimerase, EC 3.2.1.183, 5.1.3.14
   H2O + UDP-N-acetylglucosamine → UDP + N-Acetyl-D-mannosamine  (cytosol)
   Genes: wecB
   KEGG R00414

10. UDP-N-acetyl-D-glucosamine 4-epimerase, EC 5.1.3.2, 5.1.3.7
   UDP-N-acetylglucosamine ⇌ UDP-N-acetyl-D-galactosamine  (cytosol)
   Genes: EBC_RS07505 and galE
   KEGG R00418

11. UDP-N-acetyl-D-glucosamine 2-epimerase, EC 5.1.3.14
   UDP-N-acetylglucosamine ⇌ UDP-N-acetyl-D-mannosamine  (cytosol)
   Genes: wecB
   KEGG R00420

12. UDP-N-acetyl-D-mannosamine:NAD+ 1-oxidoreductase, EC 1.1.1.-, 1.1.1.336
   H2O + 2 NAD + UDP-N-acetyl-D-mannosamine ⇌ 2 NADH + 3 H+ + UDP-N-acetyl-D-mannosaminouronate  (cytosol)
   Genes: wecC
   KEGG R03317